ecYeastGEM_HiT (SysBioChalmers/workshops): Reactions with no subsystem (part 5 of 20)
Organism: Saccharomyces cerevisiae S288C
4168 reactions and 1104 genes.

- => prot_P08425 in the cytoplasm. prot_P08425_exchange, encoded by MSF1 [YPR047W].
- => prot_P08456 in the cytoplasm. prot_P08456_exchange, encoded by CHO1 [YER026C].
- => prot_P08465 in the cytoplasm. prot_P08465_exchange, encoded by MET2 [YNL277W].
- => prot_P08524 in the cytoplasm. prot_P08524_exchange, encoded by ERG20 [YJL167W].
- => prot_P08525 in the cytoplasm. prot_P08525_exchange, encoded by QCR8 [YJL166W].
- => prot_P08536 in the cytoplasm. prot_P08536_exchange, encoded by MET3 [YJR010W].
- => prot_P08566 in the cytoplasm. prot_P08566_exchange, encoded by ARO1 [YDR127W].
- => prot_P08679 in the cytoplasm. prot_P08679_exchange, encoded by CIT2 [YCR005C].
- => prot_P09201 in the cytoplasm. prot_P09201_exchange, encoded by FBP1 [YLR377C].
- => prot_P09436 in the cytoplasm. prot_P09436_exchange, encoded by ILS1 [YBL076C].
- => prot_P09440 in the cytoplasm. prot_P09440_exchange, encoded by MIS1 [YBR084W].
- => prot_P09457 in the cytoplasm. prot_P09457_exchange, encoded by ATP5 [YDR298C].
- => prot_P09624 in the cytoplasm. prot_P09624_exchange, encoded by LPD1 [YFL018C].
- => prot_P09938 in the cytoplasm. prot_P09938_exchange, encoded by RNR2 [YJL026W].
- => prot_P10174 in the cytoplasm. prot_P10174_exchange, encoded by COX7 [YMR256C].
- => prot_P10614 in the cytoplasm. prot_P10614_exchange, encoded by ERG11 [YHR007C].
- => prot_P10659 in the cytoplasm. prot_P10659_exchange, encoded by SAM1 [YLR180W].
- => prot_P10869 in the cytoplasm. prot_P10869_exchange, encoded by HOM3 [YER052C].
- => prot_P10963 in the cytoplasm. prot_P10963_exchange, encoded by PCK1 [YKR097W].
- => prot_P11154 in the cytoplasm. prot_P11154_exchange, encoded by PYC1 [YGL062W].
- => prot_P11412 in the cytoplasm. prot_P11412_exchange, encoded by ZWF1 [YNL241C].
- => prot_P11986 in the cytoplasm. prot_P11986_exchange, encoded by INO1 [YJL153C].
- => prot_P12683 in the cytoplasm. prot_P12683_exchange, encoded by HMG1 [YML075C].
- => prot_P12695 in the cytoplasm. prot_P12695_exchange, encoded by LAT1 [YNL071W].
- => prot_P12709 in the cytoplasm. prot_P12709_exchange, encoded by PGI1 [YBR196C].
- => prot_P12945 in the cytoplasm. prot_P12945_exchange, encoded by NAT1 [YDL040C].
- => prot_P13188 in the cytoplasm. prot_P13188_exchange, encoded by GLN4 [YOR168W].
- => prot_P13298 in the cytoplasm. prot_P13298_exchange, encoded by URA5 [YML106W].
- => prot_P13586 in the cytoplasm. prot_P13586_exchange, encoded by PMR1 [YGL167C].
- H2O [Golgi] + Ca(2+) [cytoplasm] + ATP [Golgi] + 2.1368e-06 prot_P13586 [cytoplasm] => H+ [Golgi] + phosphate [Golgi] + Ca(2+) [Golgi] + ADP [Golgi]. Calcium-transporting ATPase 2 (EC 3.6.3.8) (Golgi Ca(2+)-ATPase) (No1), encoded by PMR1 [YGL167C].
- => prot_P13663 in the cytoplasm. prot_P13663_exchange, encoded by HOM2 [YDR158W].
- => prot_P13711 in the cytoplasm. prot_P13711_exchange, encoded by POX1 [YGL205W].
- => prot_P14020 in the cytoplasm. prot_P14020_exchange, encoded by DPM1 [YPR183W].
- => prot_P14065 in the cytoplasm. prot_P14065_exchange, encoded by GCY1 [YOR120W].
- => prot_P14540 in the cytoplasm. prot_P14540_exchange, encoded by FBA1 [YKL060C].
- => prot_P14742 in the cytoplasm. prot_P14742_exchange, encoded by GFA1 [YKL104C].
- => prot_P14843 in the cytoplasm. prot_P14843_exchange, encoded by ARO3 [YDR035W].
- => prot_P14904 in the cytoplasm. prot_P14904_exchange, encoded by APE1 [YKL103C].
- => prot_P15019 in the cytoplasm. prot_P15019_exchange, encoded by TAL1 [YLR354C].
- => prot_P15180 in the cytoplasm. prot_P15180_exchange, encoded by KRS1 [YDR037W].
- => prot_P15202 in the cytoplasm. prot_P15202_exchange, encoded by CTA1 [YDR256C].
- => prot_P15274 in the cytoplasm. prot_P15274_exchange, encoded by AMD1 [YML035C].
- => prot_P15454 in the cytoplasm. prot_P15454_exchange, encoded by GUK1 [YDR454C].
- => prot_P15496 in the cytoplasm. prot_P15496_exchange, encoded by IDI1 [YPL117C].
- => prot_P15624 in the cytoplasm. prot_P15624_exchange, encoded by FRS1 [YLR060W].
- => prot_P15625 in the cytoplasm. prot_P15625_exchange, encoded by FRS2 [YFL022C].
- => prot_P15700 in the cytoplasm. prot_P15700_exchange, encoded by URA6 [YKL024C].
- => prot_P15703 in the cytoplasm. prot_P15703_exchange, encoded by BGL2 [YGR282C].
- => prot_P16120 in the cytoplasm. prot_P16120_exchange, encoded by THR4 [YCR053W].
- => prot_P16140 in the cytoplasm. prot_P16140_exchange, encoded by VMA2 [YBR127C].
- => prot_P16387 in the cytoplasm. prot_P16387_exchange, encoded by PDA1 [YER178W].
- => prot_P16451 in the cytoplasm. prot_P16451_exchange, encoded by PDX1 [YGR193C].
- => prot_P16550 in the cytoplasm. prot_P16550_exchange, encoded by APA1 [YCL050C].
- => prot_P16603 in the cytoplasm. prot_P16603_exchange, encoded by NCP1 [YHR042W].
- => prot_P16861 in the cytoplasm. prot_P16861_exchange, encoded by PFK1 [YGR240C].
- => prot_P16862 in the cytoplasm. prot_P16862_exchange, encoded by PFK2 [YMR205C].
- => prot_P17255 in the cytoplasm. prot_P17255_exchange, encoded by VMA1 [YDL185W].
- => prot_P17423 in the cytoplasm. prot_P17423_exchange, encoded by THR1 [YHR025W].
- => prot_P17505 in the cytoplasm. prot_P17505_exchange, encoded by MDH1 [YKL085W].
- => prot_P17649 in the cytoplasm. prot_P17649_exchange, encoded by UGA1 [YGR019W].
- => prot_P17709 in the cytoplasm. prot_P17709_exchange, encoded by GLK1 [YCL040W].
- => prot_P18544 in the cytoplasm. prot_P18544_exchange, encoded by ARG8 [YOL140W].
- => prot_P18562 in the cytoplasm. prot_P18562_exchange, encoded by FUR1 [YHR128W].
- => prot_P19097 in the cytoplasm. prot_P19097_exchange, encoded by FAS2 [YPL231W].
- => prot_P19262 in the cytoplasm. prot_P19262_exchange, encoded by KGD2 [YDR148C].
- => prot_P19358 in the cytoplasm. prot_P19358_exchange, encoded by SAM2 [YDR502C].
- => prot_P19414 in the cytoplasm. prot_P19414_exchange, encoded by ACO1 [YLR304C].
- => prot_P19516 in the cytoplasm. prot_P19516_exchange, encoded by COX11 [YPL132W].
- => prot_P19657 in the cytoplasm. prot_P19657_exchange, encoded by PMA2 [YPL036W].
- => prot_P20051 in the cytoplasm. prot_P20051_exchange, encoded by URA4 [YLR420W].
- => prot_P20485 in the cytoplasm. prot_P20485_exchange, encoded by CKI1 [YLR133W].
- => prot_P20967 in the cytoplasm. prot_P20967_exchange, encoded by KGD1 [YIL125W].
- => prot_P21182 in the cytoplasm. prot_P21182_exchange, encoded by SPE2 [YOL052C].
- => prot_P21264 in the cytoplasm. prot_P21264_exchange, encoded by ADE2 [YOR128C].
- => prot_P21306 in the cytoplasm. prot_P21306_exchange, encoded by ATP15 [YPL271W].
- => prot_P21524 in the cytoplasm. prot_P21524_exchange, encoded by RNR1 [YER070W].
- => prot_P21801 in the cytoplasm. prot_P21801_exchange, encoded by SDH2 [YLL041C].
- => prot_P21954 in the cytoplasm. prot_P21954_exchange, encoded by IDP1 [YDL066W].
- => prot_P22133 in the cytoplasm. prot_P22133_exchange, encoded by MDH2 [YOL126C].
- => prot_P22217 in the cytoplasm. prot_P22217_exchange, encoded by TRX1 [YLR043C].
- => prot_P22289 in the cytoplasm. prot_P22289_exchange, encoded by QCR9 [YGR183C].
- => prot_P22768 in the cytoplasm. prot_P22768_exchange, encoded by ARG1 [YOL058W].
- => prot_P22803 in the cytoplasm. prot_P22803_exchange, encoded by TRX2 [YGR209C].
- => prot_P22855 in the cytoplasm. prot_P22855_exchange, encoded by AMS1 [YGL156W].
- H2O [vacuole] + 2-O-(6-phospho-alpha-D-mannosyl)-D-glycerate [vacuole] + 6.6138e-08 prot_P22855 [cytoplasm] => D-mannose 6-phosphate [vacuole] + D-Glycerate [vacuole]. 2-O-(6-phospho-alpha-D-mannosyl)-D-glycerate 6-phosphomannohydrolase (No1), encoded by AMS1 [YGL156W].
- H2O [vacuole] + alpha-D-mannoside [vacuole] + 6.6138e-08 prot_P22855 [cytoplasm] => alpha-D-mannopyranose [vacuole] + non glycosylated sugar acceptor [vacuole]. Alpha-mannosidase (EC 3.2.1.24) (Alpha-D-mannoside mannohydrolase) (No1), encoded by AMS1 [YGL156W].
- => prot_P23202 in the cytoplasm. prot_P23202_exchange, encoded by URE2 [YNL229C].
- => prot_P23254 in the cytoplasm. prot_P23254_exchange, encoded by TKL1 [YPR074C].
- => prot_P23337 in the cytoplasm. prot_P23337_exchange, encoded by GSY1 [YFR015C].
- => prot_P23542 in the cytoplasm. prot_P23542_exchange, encoded by AAT2 [YLR027C].
- => prot_P23776 in the cytoplasm. prot_P23776_exchange, encoded by EXG1 [YLR300W].
- => prot_P24521 in the cytoplasm. prot_P24521_exchange, encoded by ERG8 [YMR220W].
- => prot_P25087 in the cytoplasm. prot_P25087_exchange, encoded by ERG6 [YML008C].
- => prot_P25340 in the cytoplasm. prot_P25340_exchange, encoded by ERG4 [YGL012W].
- => prot_P25372 in the cytoplasm. prot_P25372_exchange, encoded by TRX3 [YCR083W].
- hydrogen peroxide [mitochondrion] + TRX1 [mitochondrion] + 2.9026e-07 prot_P25372 [cytoplasm] + 2.9026e-07 prot_P34227 [cytoplasm] => 2 H2O [mitochondrion] + TRX1 disulphide [mitochondrion]. hydrogen peroxide reductase (thioredoxin) (No1), encoded by PRX1 [YBL064C] and TRX3 [YCR083W].
- => prot_P25605 in the cytoplasm. prot_P25605_exchange, encoded by ILV6 [YCL009C].
- => prot_P26263 in the cytoplasm. prot_P26263_exchange, encoded by PDC6 [YGR087C].
- => prot_P26637 in the cytoplasm. prot_P26637_exchange, encoded by CDC60 [YPL160W].
- => prot_P27472 in the cytoplasm. prot_P27472_exchange, encoded by GSY2 [YLR258W].
- => prot_P27616 in the cytoplasm. prot_P27616_exchange, encoded by ADE1 [YAR015W].
- => prot_P27796 in the cytoplasm. prot_P27796_exchange, encoded by POT1 [YIL160C].
- => prot_P27810 in the cytoplasm. prot_P27810_exchange, encoded by KTR1 [YOR099W].
- => prot_P28240 in the cytoplasm. prot_P28240_exchange, encoded by ICL1 [YER065C].
- => prot_P28241 in the cytoplasm. prot_P28241_exchange, encoded by IDH2 [YOR136W].
- => prot_P28272 in the cytoplasm. prot_P28272_exchange, encoded by URA1 [YKL216W].
- => prot_P28273 in the cytoplasm. prot_P28273_exchange, encoded by OXP1 [YKL215C].
- => prot_P28274 in the cytoplasm. prot_P28274_exchange, encoded by URA7 [YBL039C].
- => prot_P28321 in the cytoplasm. prot_P28321_exchange, encoded by YJU3 [YKL094W].
- => prot_P28777 in the cytoplasm. prot_P28777_exchange, encoded by ARO2 [YGL148W].
- => prot_P28834 in the cytoplasm. prot_P28834_exchange, encoded by IDH1 [YNL037C].
- => prot_P29029 in the cytoplasm. prot_P29029_exchange, encoded by CTS1 [YLR286C].
- pmet_r_4331 + 3.3283e-06 prot_P29029 => N-Acetyl-D-glucosamine in the cytoplasm. [1,4-(N-Acetyl-beta-D-glucosaminyl)]n glycanohydrolase (No2), encoded by CTS1 [YLR286C].
- N-Acetyl-D-glucosamine => pmet_r_4331_REV in the cytoplasm. [1,4-(N-Acetyl-beta-D-glucosaminyl)]n glycanohydrolase (reversible) (arm), encoded by CTS2 [YDR371W] or CTS1 [YLR286C].
- 0.00021368 prot_Q06350 + pmet_r_4331_REV => chitin + H2O in the cytoplasm. [1,4-(N-Acetyl-beta-D-glucosaminyl)]n glycanohydrolase (reversible) (No1), encoded by CTS2 [YDR371W].
- chitin + H2O => pmet_r_4331 in the cytoplasm. [1,4-(N-Acetyl-beta-D-glucosaminyl)]n glycanohydrolase (arm), encoded by CTS2 [YDR371W] or CTS1 [YLR286C].
- pmet_r_4331 + 3.3283e-06 prot_Q06350 => N-Acetyl-D-glucosamine in the cytoplasm. [1,4-(N-Acetyl-beta-D-glucosaminyl)]n glycanohydrolase (No1), encoded by CTS2 [YDR371W].
- 0.00021368 prot_P29029 + pmet_r_4331_REV => chitin + H2O in the cytoplasm. [1,4-(N-Acetyl-beta-D-glucosaminyl)]n glycanohydrolase (reversible) (No2), encoded by CTS1 [YLR286C].
- => prot_P29509 in the cytoplasm. prot_P29509_exchange, encoded by TRR1 [YDR353W].
- => prot_P29704 in the cytoplasm. prot_P29704_exchange, encoded by ERG9 [YHR190W].
- => prot_P29952 in the cytoplasm. prot_P29952_exchange, encoded by PMI40 [YER003C].
- => prot_P30624 in the cytoplasm. prot_P30624_exchange, encoded by FAA1 [YOR317W].
- => prot_P30902 in the cytoplasm. prot_P30902_exchange, encoded by ATP7 [YKL016C].
- => prot_P30952 in the cytoplasm. prot_P30952_exchange, encoded by MLS1 [YNL117W].
- => prot_P31116 in the cytoplasm. prot_P31116_exchange, encoded by HOM6 [YJR139C].
- => prot_P31373 in the cytoplasm. prot_P31373_exchange, encoded by CYS3 [YAL012W].
- => prot_P31382 in the cytoplasm. prot_P31382_exchange, encoded by PMT2 [YAL023C].
- => prot_P31412 in the cytoplasm. prot_P31412_exchange, encoded by VMA5 [YKL080W].
- => prot_P31688 in the cytoplasm. prot_P31688_exchange, encoded by TPS2 [YDR074W].
- => prot_P32179 in the cytoplasm. prot_P32179_exchange, encoded by MET22 [YOL064C].
- => prot_P32191 in the cytoplasm. prot_P32191_exchange, encoded by GUT2 [YIL155C].
- => prot_P32263 in the cytoplasm. prot_P32263_exchange, encoded by PRO3 [YER023W].
- => prot_P32264 in the cytoplasm. prot_P32264_exchange, encoded by PRO1 [YDR300C].
- => prot_P32288 in the cytoplasm. prot_P32288_exchange, encoded by GLN1 [YPR035W].
- => prot_P32316 in the cytoplasm. prot_P32316_exchange, encoded by ACH1 [YBL015W].
- => prot_P32340 in the cytoplasm. prot_P32340_exchange, encoded by NDI1 [YML120C].
- H+ [mitochondrion] + NADH [mitochondrion] + ubiquinone-6 [mitochondrion] + 5.5556e-07 prot_P32340 [cytoplasm] => NAD [mitochondrion] + ubiquinol-6 [mitochondrion]. NADH:ubiquinone oxidoreductase (No1), encoded by NDI1 [YML120C].
- => prot_P32352 in the cytoplasm. prot_P32352_exchange, encoded by ERG2 [YMR202W].
- => prot_P32353 in the cytoplasm. prot_P32353_exchange, encoded by ERG3 [YLR056W].
- => prot_P32356 in the cytoplasm. prot_P32356_exchange, encoded by NTH1 [YDR001C].
- => prot_P32366 in the cytoplasm. prot_P32366_exchange, encoded by VMA6 [YLR447C].
- => prot_P32368 in the cytoplasm. prot_P32368_exchange, encoded by SAC1 [YKL212W].
- => prot_P32377 in the cytoplasm. prot_P32377_exchange, encoded by MVD1 [YNR043W].
- => prot_P32419 in the cytoplasm. prot_P32419_exchange, encoded by MDH3 [YDL078C].
- => prot_P32449 in the cytoplasm. prot_P32449_exchange, encoded by ARO4 [YBR249C].
- => prot_P32469 in the cytoplasm. prot_P32469_exchange, encoded by DPH5 [YLR172C].
- => prot_P32473 in the cytoplasm. prot_P32473_exchange, encoded by PDB1 [YBR221C].
- => prot_P32476 in the cytoplasm. prot_P32476_exchange, encoded by ERG1 [YGR175C].
- => prot_P32477 in the cytoplasm. prot_P32477_exchange, encoded by GSH1 [YJL101C].
- => prot_P32563 in the cytoplasm. prot_P32563_exchange, encoded by VPH1 [YOR270C].
- => prot_P32573 in the cytoplasm. prot_P32573_exchange, encoded by SPS19 [YNL202W].
- => prot_P32582 in the cytoplasm. prot_P32582_exchange, encoded by CYS4 [YGR155W].
- => prot_P32604 in the cytoplasm. prot_P32604_exchange, encoded by FBP26 [YJL155C].
- => prot_P32614 in the cytoplasm. prot_P32614_exchange, encoded by FRD1 [YEL047C].
- => prot_P32621 in the cytoplasm. prot_P32621_exchange, encoded by GDA1 [YEL042W].
- H2O [Golgi] + UDP [Golgi] + 7.2527e-08 prot_P32621 [cytoplasm] => H+ [Golgi] + phosphate [Golgi] + UMP [Golgi]. nucleoside diphosphatase (No1), encoded by GDA1 [YEL042W].
- GDP [Golgi] + H2O [Golgi] + 7.2527e-08 prot_P32621 [cytoplasm] => GMP [Golgi] + H+ [Golgi] + phosphate [Golgi]. nucleoside-diphosphatase (GDP), Golgi (No1), encoded by GDA1 [YEL042W].
- GDP-alpha-D-mannose [cytoplasm] + GMP [Golgi] => GDP-alpha-D-mannose [Golgi] + GMP [cytoplasm]. GDP-mannose antiport, encoded by VRG4 [YGL225W].
- GDP-alpha-D-mannose [Golgi] => GDP-alpha-D-mannose [cytoplasm]. GDP-alpha-D-mannose transport (reversible), no gene assigned.
- GDP-alpha-D-mannose [cytoplasm] => GDP-alpha-D-mannose [Golgi]. GDP-alpha-D-mannose transport, no gene assigned.
- GDP-alpha-D-mannose + inositol-P-ceramide A (C24) => pmet_r_0747 in the Golgi. MIPC synthase (arm), encoded by (CSG2 [YBR036C] and CSH1 [YBR161W]) or (CSG2 [YBR036C] and SUR1 [YPL057C]).
- pmet_r_0747 [Golgi] + 0.0029869 prot_P35206 [cytoplasm] + 0.0029869 prot_P38287 [cytoplasm] => GDP [Golgi] + mannosylinositol phosphorylceramide A (C24) [Golgi]. MIPC synthase (No1), encoded by CSG2 [YBR036C] and CSH1 [YBR161W].
- mannosylinositol phosphorylceramide A (C24) [Golgi] => 1.05641 mannosylinositol phosphorylceramide backbone [Golgi] + 0.284483 C18:0 chain [cytoplasm] + 0.368644 C24:0 chain [cytoplasm]. mannosylinositol phosphorylceramide A (C24) [Golgi] SLIME rxn, no gene assigned.
- mannosylinositol phosphorylceramide backbone [Golgi] => mannosylinositol phosphorylceramide backbone [cytoplasm]. mannosylinositol phosphorylceramide transport, no gene assigned.
- mannosylinositol phosphorylceramide A (C24) [Golgi] => mannosylinositol phosphorylceramide A (C24) [endoplasmic reticulum]. MIPC transport, no gene assigned.
- mannosylinositol phosphorylceramide A (C24) [endoplasmic reticulum] => mannosylinositol phosphorylceramide A (C24) [Golgi]. MIPC transport (reversible), no gene assigned.
- mannosylinositol phosphorylceramide A (C24) [Golgi] + 1-phosphatidyl-1D-myo-inositol (1-16:0, 2-16:1) [Golgi membrane] + 2.8144e-07 prot_P38954 [cytoplasm] => inositol phosphomannosylinositol phosphoceramide A (C24) [Golgi] + diglyceride (1-16:0, 2-16:1) [Golgi membrane]. inositolphosphotransferase (PI (1-16:0, 2-16:1) MIPC-A (C24)) (No1), encoded by IPT1 [YDR072C].
- inositol phosphomannosylinositol phosphoceramide A (C24) [Golgi] => 1.29853 inositol phosphomannosylinositol phosphoceramide backbone [Golgi] + 0.284483 C18:0 chain [cytoplasm] + 0.368644 C24:0 chain [cytoplasm]. inositol phosphomannosylinositol phosphoceramide A (C24) [Golgi] SLIME rxn, no gene assigned.
- inositol phosphomannosylinositol phosphoceramide backbone [Golgi] => inositol phosphomannosylinositol phosphoceramide backbone [cytoplasm]. inositol phosphomannosylinositol phosphoceramide transport, no gene assigned.
- inositol phosphomannosylinositol phosphoceramide A (C24) [Golgi] => inositol phosphomannosylinositol phosphoceramide A (C24) [endoplasmic reticulum]. M(IP)2C transport, no gene assigned.
- inositol phosphomannosylinositol phosphoceramide A (C24) [endoplasmic reticulum] => inositol phosphomannosylinositol phosphoceramide A (C24) [Golgi]. M(IP)2C transport (reversible), no gene assigned.
- diglyceride (1-16:0, 2-16:1) [Golgi membrane] => diglyceride (1-16:0, 2-16:1) [endoplasmic reticulum membrane]. diglyceride (1-16:0, 2-16:1) transport, ER membrane-Golgi membrane (reversible), no gene assigned.
- diglyceride (1-16:0, 2-16:1) [endoplasmic reticulum membrane] => diglyceride (1-16:0, 2-16:1) [Golgi membrane]. diglyceride (1-16:0, 2-16:1) transport, ER membrane-Golgi membrane, no gene assigned.
- diglyceride (1-16:0, 2-16:1) [endoplasmic reticulum membrane] => 0.568922 diglyceride backbone [endoplasmic reticulum membrane] + 0.256429 C16:0 chain [cytoplasm] + 0.254413 C16:1 chain [cytoplasm]. diglyceride (1-16:0, 2-16:1) [endoplasmic reticulum membrane] SLIME rxn, no gene assigned.
- diglyceride backbone [endoplasmic reticulum membrane] => diglyceride backbone [cytoplasm]. diglyceride transport, no gene assigned.
- diglyceride (1-16:0, 2-16:1) [endoplasmic reticulum membrane] => diglyceride (1-16:0, 2-16:1) [cytoplasm]. diglyceride (1-16:0, 2-16:1) transport, cytoplasm-ER membrane (reversible), no gene assigned.
- diglyceride (1-16:0, 2-16:1) [cytoplasm] => diglyceride (1-16:0, 2-16:1) [endoplasmic reticulum membrane]. diglyceride (1-16:0, 2-16:1) transport, cytoplasm-ER membrane, no gene assigned.
- diglyceride (1-16:0, 2-16:1) [cytoplasm] => diglyceride (1-16:0, 2-16:1) [lipid particle]. diglyceride (1-16:0, 2-16:1) transport, cytoplasm-lipid particle, no gene assigned.
- diglyceride (1-16:0, 2-16:1) [lipid particle] => diglyceride (1-16:0, 2-16:1) [cytoplasm]. diglyceride (1-16:0, 2-16:1) transport, cytoplasm-lipid particle (reversible), no gene assigned.
- diglyceride (1-16:0, 2-16:1) [cytoplasm] => diglyceride (1-16:0, 2-16:1) [nucleus]. diglyceride (1-16:0, 2-16:1) transport, nucleus-cytoplasm (reversible), no gene assigned.
- diglyceride (1-16:0, 2-16:1) [nucleus] => diglyceride (1-16:0, 2-16:1) [cytoplasm]. diglyceride (1-16:0, 2-16:1) transport, nucleus-cytoplasm, no gene assigned.
- diglyceride (1-16:0, 2-16:1) [cytoplasm] => diglyceride (1-16:0, 2-16:1) [mitochondrial membrane]. diglyceride (1-16:0, 2-16:1) transport, mitochondrial membrane-cytoplasm (reversible), no gene assigned.
- diglyceride (1-16:0, 2-16:1) [mitochondrial membrane] => diglyceride (1-16:0, 2-16:1) [cytoplasm]. diglyceride (1-16:0, 2-16:1) transport, mitochondrial membrane-cytoplasm, no gene assigned.
- mannosylinositol phosphorylceramide A (C24) [Golgi] + 1-phosphatidyl-1D-myo-inositol (1-16:1, 2-16:1) [Golgi membrane] + 2.8144e-07 prot_P38954 [cytoplasm] => inositol phosphomannosylinositol phosphoceramide A (C24) [Golgi] + diglyceride (1-16:1, 2-16:1) [Golgi membrane]. inositolphosphotransferase (PI (1-16:1, 2-16:1) MIPC-A (C24)) (No1), encoded by IPT1 [YDR072C].
- diglyceride (1-16:1, 2-16:1) [Golgi membrane] => diglyceride (1-16:1, 2-16:1) [endoplasmic reticulum membrane]. diglyceride (1-16:1, 2-16:1) transport, ER membrane-Golgi membrane (reversible), no gene assigned.
- diglyceride (1-16:1, 2-16:1) [endoplasmic reticulum membrane] => diglyceride (1-16:1, 2-16:1) [Golgi membrane]. diglyceride (1-16:1, 2-16:1) transport, ER membrane-Golgi membrane, no gene assigned.
- diglyceride (1-16:1, 2-16:1) [endoplasmic reticulum membrane] => 0.56489 diglyceride backbone [endoplasmic reticulum membrane] + 0.508826 C16:1 chain [cytoplasm]. diglyceride (1-16:1, 2-16:1) [endoplasmic reticulum membrane] SLIME rxn, no gene assigned.
- diglyceride (1-16:1, 2-16:1) [endoplasmic reticulum membrane] => diglyceride (1-16:1, 2-16:1) [cytoplasm]. diglyceride (1-16:1, 2-16:1) transport, cytoplasm-ER membrane (reversible), no gene assigned.
- diglyceride (1-16:1, 2-16:1) [cytoplasm] => diglyceride (1-16:1, 2-16:1) [endoplasmic reticulum membrane]. diglyceride (1-16:1, 2-16:1) transport, cytoplasm-ER membrane, no gene assigned.
- diglyceride (1-16:1, 2-16:1) [cytoplasm] => diglyceride (1-16:1, 2-16:1) [lipid particle]. diglyceride (1-16:1, 2-16:1) transport, cytoplasm-lipid particle, no gene assigned.
- diglyceride (1-16:1, 2-16:1) [lipid particle] => diglyceride (1-16:1, 2-16:1) [cytoplasm]. diglyceride (1-16:1, 2-16:1) transport, cytoplasm-lipid particle (reversible), no gene assigned.
- diglyceride (1-16:1, 2-16:1) [cytoplasm] => diglyceride (1-16:1, 2-16:1) [nucleus]. diglyceride (1-16:1, 2-16:1) transport, nucleus-cytoplasm (reversible), no gene assigned.
- diglyceride (1-16:1, 2-16:1) [nucleus] => diglyceride (1-16:1, 2-16:1) [cytoplasm]. diglyceride (1-16:1, 2-16:1) transport, nucleus-cytoplasm, no gene assigned.
- diglyceride (1-16:1, 2-16:1) [cytoplasm] => diglyceride (1-16:1, 2-16:1) [mitochondrial membrane]. diglyceride (1-16:1, 2-16:1) transport, mitochondrial membrane-cytoplasm (reversible), no gene assigned.
- diglyceride (1-16:1, 2-16:1) [mitochondrial membrane] => diglyceride (1-16:1, 2-16:1) [cytoplasm]. diglyceride (1-16:1, 2-16:1) transport, mitochondrial membrane-cytoplasm, no gene assigned.
- mannosylinositol phosphorylceramide A (C24) [Golgi] + 1-phosphatidyl-1D-myo-inositol (1-18:0, 2-16:1) [Golgi membrane] + 2.8144e-07 prot_P38954 [cytoplasm] => inositol phosphomannosylinositol phosphoceramide A (C24) [Golgi] + diglyceride (1-18:0, 2-16:1) [Golgi membrane]. inositolphosphotransferase (PI (1-18:0, 2-16:1) MIPC-A (C24)) (No1), encoded by IPT1 [YDR072C].
- diglyceride (1-18:0, 2-16:1) [Golgi membrane] => diglyceride (1-18:0, 2-16:1) [endoplasmic reticulum membrane]. diglyceride (1-18:0, 2-16:1) transport, ER membrane-Golgi membrane (reversible), no gene assigned.
- diglyceride (1-18:0, 2-16:1) [endoplasmic reticulum membrane] => diglyceride (1-18:0, 2-16:1) [Golgi membrane]. diglyceride (1-18:0, 2-16:1) transport, ER membrane-Golgi membrane, no gene assigned.
- diglyceride (1-18:0, 2-16:1) [endoplasmic reticulum membrane] => 0.59496 diglyceride backbone [endoplasmic reticulum membrane] + 0.254413 C16:1 chain [cytoplasm] + 0.284483 C18:0 chain [cytoplasm]. diglyceride (1-18:0, 2-16:1) [endoplasmic reticulum membrane] SLIME rxn, no gene assigned.
- diglyceride (1-18:0, 2-16:1) [endoplasmic reticulum membrane] => diglyceride (1-18:0, 2-16:1) [cytoplasm]. diglyceride (1-18:0, 2-16:1) transport, cytoplasm-ER membrane (reversible), no gene assigned.
- diglyceride (1-18:0, 2-16:1) [cytoplasm] => diglyceride (1-18:0, 2-16:1) [endoplasmic reticulum membrane]. diglyceride (1-18:0, 2-16:1) transport, cytoplasm-ER membrane, no gene assigned.
- diglyceride (1-18:0, 2-16:1) [cytoplasm] => diglyceride (1-18:0, 2-16:1) [lipid particle]. diglyceride (1-18:0, 2-16:1) transport, cytoplasm-lipid particle, no gene assigned.
- diglyceride (1-18:0, 2-16:1) [lipid particle] => diglyceride (1-18:0, 2-16:1) [cytoplasm]. diglyceride (1-18:0, 2-16:1) transport, cytoplasm-lipid particle (reversible), no gene assigned.
- diglyceride (1-18:0, 2-16:1) [cytoplasm] => diglyceride (1-18:0, 2-16:1) [nucleus]. diglyceride (1-18:0, 2-16:1) transport, nucleus-cytoplasm (reversible), no gene assigned.
- diglyceride (1-18:0, 2-16:1) [nucleus] => diglyceride (1-18:0, 2-16:1) [cytoplasm]. diglyceride (1-18:0, 2-16:1) transport, nucleus-cytoplasm, no gene assigned.
- diglyceride (1-18:0, 2-16:1) [cytoplasm] => diglyceride (1-18:0, 2-16:1) [mitochondrial membrane]. diglyceride (1-18:0, 2-16:1) transport, mitochondrial membrane-cytoplasm (reversible), no gene assigned.
- diglyceride (1-18:0, 2-16:1) [mitochondrial membrane] => diglyceride (1-18:0, 2-16:1) [cytoplasm]. diglyceride (1-18:0, 2-16:1) transport, mitochondrial membrane-cytoplasm, no gene assigned.
- mannosylinositol phosphorylceramide A (C24) [Golgi] + 1-phosphatidyl-1D-myo-inositol (1-18:1, 2-16:1) [Golgi membrane] + 2.8144e-07 prot_P38954 [cytoplasm] => inositol phosphomannosylinositol phosphoceramide A (C24) [Golgi] + diglyceride (1-18:1, 2-16:1) [Golgi membrane]. inositolphosphotransferase (PI (1-18:1, 2-16:1) MIPC-A (C24)) (No1), encoded by IPT1 [YDR072C].
- diglyceride (1-18:1, 2-16:1) [Golgi membrane] => diglyceride (1-18:1, 2-16:1) [endoplasmic reticulum membrane]. diglyceride (1-18:1, 2-16:1) transport, ER membrane-Golgi membrane (reversible), no gene assigned.
- diglyceride (1-18:1, 2-16:1) [endoplasmic reticulum membrane] => diglyceride (1-18:1, 2-16:1) [Golgi membrane]. diglyceride (1-18:1, 2-16:1) transport, ER membrane-Golgi membrane, no gene assigned.
- diglyceride (1-18:1, 2-16:1) [endoplasmic reticulum membrane] => 0.592944 diglyceride backbone [endoplasmic reticulum membrane] + 0.254413 C16:1 chain [cytoplasm] + 0.282467 C18:1 chain [cytoplasm]. diglyceride (1-18:1, 2-16:1) [endoplasmic reticulum membrane] SLIME rxn, no gene assigned.
- diglyceride (1-18:1, 2-16:1) [endoplasmic reticulum membrane] => diglyceride (1-18:1, 2-16:1) [cytoplasm]. diglyceride (1-18:1, 2-16:1) transport, cytoplasm-ER membrane (reversible), no gene assigned.
- diglyceride (1-18:1, 2-16:1) [cytoplasm] => diglyceride (1-18:1, 2-16:1) [endoplasmic reticulum membrane]. diglyceride (1-18:1, 2-16:1) transport, cytoplasm-ER membrane, no gene assigned.
- diglyceride (1-18:1, 2-16:1) [cytoplasm] => diglyceride (1-18:1, 2-16:1) [lipid particle]. diglyceride (1-18:1, 2-16:1) transport, cytoplasm-lipid particle, no gene assigned.
- diglyceride (1-18:1, 2-16:1) [lipid particle] => diglyceride (1-18:1, 2-16:1) [cytoplasm]. diglyceride (1-18:1, 2-16:1) transport, cytoplasm-lipid particle (reversible), no gene assigned.
- diglyceride (1-18:1, 2-16:1) [cytoplasm] => diglyceride (1-18:1, 2-16:1) [nucleus]. diglyceride (1-18:1, 2-16:1) transport, nucleus-cytoplasm (reversible), no gene assigned.
- diglyceride (1-18:1, 2-16:1) [nucleus] => diglyceride (1-18:1, 2-16:1) [cytoplasm]. diglyceride (1-18:1, 2-16:1) transport, nucleus-cytoplasm, no gene assigned.
- diglyceride (1-18:1, 2-16:1) [cytoplasm] => diglyceride (1-18:1, 2-16:1) [mitochondrial membrane]. diglyceride (1-18:1, 2-16:1) transport, mitochondrial membrane-cytoplasm (reversible), no gene assigned.
- diglyceride (1-18:1, 2-16:1) [mitochondrial membrane] => diglyceride (1-18:1, 2-16:1) [cytoplasm]. diglyceride (1-18:1, 2-16:1) transport, mitochondrial membrane-cytoplasm, no gene assigned.
- mannosylinositol phosphorylceramide A (C24) [Golgi] + 1-phosphatidyl-1D-myo-inositol (1-16:0, 2-18:1) [Golgi membrane] + 2.8144e-07 prot_P38954 [cytoplasm] => inositol phosphomannosylinositol phosphoceramide A (C24) [Golgi] + diglyceride (1-16:0, 2-18:1) [Golgi membrane]. inositolphosphotransferase (PI (1-16:0, 2-18:1) MIPC-A (C24)) (No1), encoded by IPT1 [YDR072C].
- diglyceride (1-16:0, 2-18:1) [Golgi membrane] => diglyceride (1-16:0, 2-18:1) [endoplasmic reticulum membrane]. diglyceride (1-16:0, 2-18:1) transport, ER membrane-Golgi membrane (reversible), no gene assigned.
- diglyceride (1-16:0, 2-18:1) [endoplasmic reticulum membrane] => diglyceride (1-16:0, 2-18:1) [Golgi membrane]. diglyceride (1-16:0, 2-18:1) transport, ER membrane-Golgi membrane, no gene assigned.
- diglyceride (1-16:0, 2-18:1) [endoplasmic reticulum membrane] => 0.59496 diglyceride backbone [endoplasmic reticulum membrane] + 0.256429 C16:0 chain [cytoplasm] + 0.282467 C18:1 chain [cytoplasm]. diglyceride (1-16:0, 2-18:1) [endoplasmic reticulum membrane] SLIME rxn, no gene assigned.
- diglyceride (1-16:0, 2-18:1) [endoplasmic reticulum membrane] => diglyceride (1-16:0, 2-18:1) [cytoplasm]. diglyceride (1-16:0, 2-18:1) transport, cytoplasm-ER membrane (reversible), no gene assigned.
- diglyceride (1-16:0, 2-18:1) [cytoplasm] => diglyceride (1-16:0, 2-18:1) [endoplasmic reticulum membrane]. diglyceride (1-16:0, 2-18:1) transport, cytoplasm-ER membrane, no gene assigned.
- diglyceride (1-16:0, 2-18:1) [cytoplasm] => diglyceride (1-16:0, 2-18:1) [lipid particle]. diglyceride (1-16:0, 2-18:1) transport, cytoplasm-lipid particle, no gene assigned.
- diglyceride (1-16:0, 2-18:1) [lipid particle] => diglyceride (1-16:0, 2-18:1) [cytoplasm]. diglyceride (1-16:0, 2-18:1) transport, cytoplasm-lipid particle (reversible), no gene assigned.
- diglyceride (1-16:0, 2-18:1) [cytoplasm] => diglyceride (1-16:0, 2-18:1) [nucleus]. diglyceride (1-16:0, 2-18:1) transport, nucleus-cytoplasm (reversible), no gene assigned.
- diglyceride (1-16:0, 2-18:1) [nucleus] => diglyceride (1-16:0, 2-18:1) [cytoplasm]. diglyceride (1-16:0, 2-18:1) transport, nucleus-cytoplasm, no gene assigned.
- diglyceride (1-16:0, 2-18:1) [cytoplasm] => diglyceride (1-16:0, 2-18:1) [mitochondrial membrane]. diglyceride (1-16:0, 2-18:1) transport, mitochondrial membrane-cytoplasm (reversible), no gene assigned.
- diglyceride (1-16:0, 2-18:1) [mitochondrial membrane] => diglyceride (1-16:0, 2-18:1) [cytoplasm]. diglyceride (1-16:0, 2-18:1) transport, mitochondrial membrane-cytoplasm, no gene assigned.
- mannosylinositol phosphorylceramide A (C24) [Golgi] + 1-phosphatidyl-1D-myo-inositol (1-16:1, 2-18:1) [Golgi membrane] + 2.8144e-07 prot_P38954 [cytoplasm] => inositol phosphomannosylinositol phosphoceramide A (C24) [Golgi] + diglyceride (1-16:1, 2-18:1) [Golgi membrane]. inositolphosphotransferase (PI (1-16:1, 2-18:1) MIPC-A (C24)) (No1), encoded by IPT1 [YDR072C].
- diglyceride (1-16:1, 2-18:1) [Golgi membrane] => diglyceride (1-16:1, 2-18:1) [endoplasmic reticulum membrane]. diglyceride (1-16:1, 2-18:1) transport, ER membrane-Golgi membrane (reversible), no gene assigned.
- diglyceride (1-16:1, 2-18:1) [endoplasmic reticulum membrane] => diglyceride (1-16:1, 2-18:1) [Golgi membrane]. diglyceride (1-16:1, 2-18:1) transport, ER membrane-Golgi membrane, no gene assigned.
- diglyceride (1-16:1, 2-18:1) [endoplasmic reticulum membrane] => 0.592944 diglyceride backbone [endoplasmic reticulum membrane] + 0.254413 C16:1 chain [cytoplasm] + 0.282467 C18:1 chain [cytoplasm]. diglyceride (1-16:1, 2-18:1) [endoplasmic reticulum membrane] SLIME rxn, no gene assigned.
- diglyceride (1-16:1, 2-18:1) [endoplasmic reticulum membrane] => diglyceride (1-16:1, 2-18:1) [cytoplasm]. diglyceride (1-16:1, 2-18:1) transport, cytoplasm-ER membrane (reversible), no gene assigned.
- diglyceride (1-16:1, 2-18:1) [cytoplasm] => diglyceride (1-16:1, 2-18:1) [endoplasmic reticulum membrane]. diglyceride (1-16:1, 2-18:1) transport, cytoplasm-ER membrane, no gene assigned.
- diglyceride (1-16:1, 2-18:1) [cytoplasm] => diglyceride (1-16:1, 2-18:1) [lipid particle]. diglyceride (1-16:1, 2-18:1) transport, cytoplasm-lipid particle, no gene assigned.
- diglyceride (1-16:1, 2-18:1) [lipid particle] => diglyceride (1-16:1, 2-18:1) [cytoplasm]. diglyceride (1-16:1, 2-18:1) transport, cytoplasm-lipid particle (reversible), no gene assigned.
- diglyceride (1-16:1, 2-18:1) [cytoplasm] => diglyceride (1-16:1, 2-18:1) [nucleus]. diglyceride (1-16:1, 2-18:1) transport, nucleus-cytoplasm (reversible), no gene assigned.
- diglyceride (1-16:1, 2-18:1) [nucleus] => diglyceride (1-16:1, 2-18:1) [cytoplasm]. diglyceride (1-16:1, 2-18:1) transport, nucleus-cytoplasm, no gene assigned.
- diglyceride (1-16:1, 2-18:1) [cytoplasm] => diglyceride (1-16:1, 2-18:1) [mitochondrial membrane]. diglyceride (1-16:1, 2-18:1) transport, mitochondrial membrane-cytoplasm (reversible), no gene assigned.
- diglyceride (1-16:1, 2-18:1) [mitochondrial membrane] => diglyceride (1-16:1, 2-18:1) [cytoplasm]. diglyceride (1-16:1, 2-18:1) transport, mitochondrial membrane-cytoplasm, no gene assigned.
- mannosylinositol phosphorylceramide A (C24) [Golgi] + 1-phosphatidyl-1D-myo-inositol (1-18:0, 2-18:1) [Golgi membrane] + 2.8144e-07 prot_P38954 [cytoplasm] => inositol phosphomannosylinositol phosphoceramide A (C24) [Golgi] + diglyceride (1-18:0, 2-18:1) [Golgi membrane]. inositolphosphotransferase (PI (1-18:0, 2-18:1) MIPC-A (C24)) (No1), encoded by IPT1 [YDR072C].
- diglyceride (1-18:0, 2-18:1) [Golgi membrane] => diglyceride (1-18:0, 2-18:1) [endoplasmic reticulum membrane]. diglyceride (1-18:0, 2-18:1) transport, ER membrane-Golgi membrane (reversible), no gene assigned.
- diglyceride (1-18:0, 2-18:1) [endoplasmic reticulum membrane] => diglyceride (1-18:0, 2-18:1) [Golgi membrane]. diglyceride (1-18:0, 2-18:1) transport, ER membrane-Golgi membrane, no gene assigned.
- diglyceride (1-18:0, 2-18:1) [endoplasmic reticulum membrane] => 0.623014 diglyceride backbone [endoplasmic reticulum membrane] + 0.284483 C18:0 chain [cytoplasm] + 0.282467 C18:1 chain [cytoplasm]. diglyceride (1-18:0, 2-18:1) [endoplasmic reticulum membrane] SLIME rxn, no gene assigned.
- diglyceride (1-18:0, 2-18:1) [endoplasmic reticulum membrane] => diglyceride (1-18:0, 2-18:1) [cytoplasm]. diglyceride (1-18:0, 2-18:1) transport, cytoplasm-ER membrane (reversible), no gene assigned.
- diglyceride (1-18:0, 2-18:1) [cytoplasm] => diglyceride (1-18:0, 2-18:1) [endoplasmic reticulum membrane]. diglyceride (1-18:0, 2-18:1) transport, cytoplasm-ER membrane, no gene assigned.
- diglyceride (1-18:0, 2-18:1) [cytoplasm] => diglyceride (1-18:0, 2-18:1) [lipid particle]. diglyceride (1-18:0, 2-18:1) transport, cytoplasm-lipid particle, no gene assigned.
- diglyceride (1-18:0, 2-18:1) [lipid particle] => diglyceride (1-18:0, 2-18:1) [cytoplasm]. diglyceride (1-18:0, 2-18:1) transport, cytoplasm-lipid particle (reversible), no gene assigned.
- diglyceride (1-18:0, 2-18:1) [cytoplasm] => diglyceride (1-18:0, 2-18:1) [nucleus]. diglyceride (1-18:0, 2-18:1) transport, nucleus-cytoplasm (reversible), no gene assigned.
- diglyceride (1-18:0, 2-18:1) [nucleus] => diglyceride (1-18:0, 2-18:1) [cytoplasm]. diglyceride (1-18:0, 2-18:1) transport, nucleus-cytoplasm, no gene assigned.
- mannosylinositol phosphorylceramide A (C24) [Golgi] + 1-phosphatidyl-1D-myo-inositol (1-18:1, 2-18:1) [Golgi membrane] + 2.8144e-07 prot_P38954 [cytoplasm] => inositol phosphomannosylinositol phosphoceramide A (C24) [Golgi] + diglyceride (1-18:1, 2-18:1) [Golgi membrane]. inositolphosphotransferase (PI (1-18:1, 2-18:1) MIPC-A (C24)) (No1), encoded by IPT1 [YDR072C].
- diglyceride (1-18:1, 2-18:1) [Golgi membrane] => diglyceride (1-18:1, 2-18:1) [endoplasmic reticulum membrane]. diglyceride (1-18:1, 2-18:1) transport, ER membrane-Golgi membrane (reversible), no gene assigned.
- diglyceride (1-18:1, 2-18:1) [endoplasmic reticulum membrane] => diglyceride (1-18:1, 2-18:1) [Golgi membrane]. diglyceride (1-18:1, 2-18:1) transport, ER membrane-Golgi membrane, no gene assigned.
- diglyceride (1-18:1, 2-18:1) [endoplasmic reticulum membrane] => 0.620998 diglyceride backbone [endoplasmic reticulum membrane] + 0.564934 C18:1 chain [cytoplasm]. diglyceride (1-18:1, 2-18:1) [endoplasmic reticulum membrane] SLIME rxn, no gene assigned.
- diglyceride (1-18:1, 2-18:1) [endoplasmic reticulum membrane] => diglyceride (1-18:1, 2-18:1) [cytoplasm]. diglyceride (1-18:1, 2-18:1) transport, cytoplasm-ER membrane (reversible), no gene assigned.
- diglyceride (1-18:1, 2-18:1) [cytoplasm] => diglyceride (1-18:1, 2-18:1) [endoplasmic reticulum membrane]. diglyceride (1-18:1, 2-18:1) transport, cytoplasm-ER membrane, no gene assigned.
- diglyceride (1-18:1, 2-18:1) [cytoplasm] => diglyceride (1-18:1, 2-18:1) [lipid particle]. diglyceride (1-18:1, 2-18:1) transport, cytoplasm-lipid particle, no gene assigned.
- diglyceride (1-18:1, 2-18:1) [lipid particle] => diglyceride (1-18:1, 2-18:1) [cytoplasm]. diglyceride (1-18:1, 2-18:1) transport, cytoplasm-lipid particle (reversible), no gene assigned.
- diglyceride (1-18:1, 2-18:1) [cytoplasm] => diglyceride (1-18:1, 2-18:1) [nucleus]. diglyceride (1-18:1, 2-18:1) transport, nucleus-cytoplasm (reversible), no gene assigned.